Glycerolipid metabolism in Leptospira borgpetersenii serovar Hardjo-bovis str. L550
Subsystem of KBase model GCF_000013945.1, a genome-scale metabolic model of Leptospira borgpetersenii serovar Hardjo-bovis str. L550. It holds 3 reactions and 6 genes.
The model file names no subsystems; reactions are grouped by the subsystem or pathway that their identifiers have in BiGG, VMH, KEGG or MetaCyc, so a group may be only a fragment of its pathway.

1. ATP:glycerol 3-phosphotransferase (rxn00615_c0), EC 2.7.1.30
   ATP + Glycerol ⇌ ADP + H+ + Glycerol-3-phosphate  (cytosol)
   Genes: LBL_RS14200 and LBL_RS07795

2. Glycerol:NAD+ oxidoreductase (rxn00763_c0), EC 1.1.1.-, 1.1.1.1, 1.1.1.21
   NAD + Glycerol ⇌ NADH + H+ + D-Glyceraldehyde  (cytosol)
   Genes: LBL_RS03450 and LBL_RS06580 and LBL_RS05260

3. D-Glyceraldehyde:NAD+ oxidoreductase (rxn01286_c0), EC 1.2.1.3
   H2O + NAD + D-Glyceraldehyde → NADH + 2 H+ + Glycerate  (cytosol)
   Genes: LBL_RS14525

Genes: LBL_RS14200, LBL_RS07795, LBL_RS03450, LBL_RS06580, LBL_RS05260, LBL_RS14525